One subsystem of Generated by homology with MetaCyc database (JunGeng/Microbiota-D3), a genome-scale metabolic model of Thomasclavelia ramosa DSM 1402: 6 reactions and 6 genes.

- chorismate + L-glutamine ⇌ anthranilate + L-glutamate + H+ + pyruvate in the system. anthranilate synthase (EC 4.1.3.27), encoded by I6I62_RS02590 or trpD or WP_008791408.1. Rhea 21735; KEGG R00986.
- N-(5-phosphoribosyl)-anthranilate + diphosphate ⇌ anthranilate + 5-phospho-alpha-D-ribose 1-diphosphate in the system. anthranilate phosphoribosyl transferase;anthranilate phosphoribosyltransferase (EC 2.4.2.18), encoded by I6I62_RS02590 or trpD. Rhea 11771; KEGG R01073.
- N-(5-phosphoribosyl)-anthranilate → 1-(o-carboxyphenylamino)-1'-deoxyribulose 5'-phosphate in the system. phosphoribosylanthranilate isomerase (EC 5.3.1.24), encoded by trpC. Rhea 21541; KEGG R03509.
- 1-(o-carboxyphenylamino)-1'-deoxyribulose 5'-phosphate + H+ → CO2 + (1S,2R)-1-C-(indol-3-yl)glycerol 3-phosphate + H2O in the system. indole-3-glycerol phosphate synthase (EC 4.1.1.48), encoded by trpC. Rhea 23477; KEGG R03508.
- (1S,2R)-1-C-(indol-3-yl)glycerol 3-phosphate ⇌ D-glyceraldehyde 3-phosphate + indole in the system. Indole-3-glycerol phosphate lyase;;indoleglycerol phosphate aldolase;indole-3-glycerol phosphate lyase (EC 4.1.2.8), encoded by trpA. Rhea 14084; KEGG R02340.
- indole + L-serine → L-tryptophan + H2O in the system. tryptophan synthase;tryptophan synthase beta subunit dimer (EC 4.2.1.122), encoded by trpB. Rhea 26435; KEGG R00674.

Subsystem: L-tryptophan biosynthesis